Reactions with no subsystem in an organism or community that the file does not name (part 3 of 6)
Subsystem of ectocyc_23_juillet_correct_with_REVERSE (sthiele/pyasp), a genome-scale metabolic model of an organism or community that the file does not name. It holds 1130 reactions.

reaction | equation | compartment | EC | gene rule | PMID
RXN1G-881_REVERSE | NADP+: C21H25N7O17P3 + a cis-delta17-3-hydroxyC36:1-[acp]: -> a cis-delta17-3-oxo-C36:1-[acp]: + NADPH: C21H26N7O17P3 | CCO-CYTOSOL | - | - | -
FLAVONADPREDUCT-RXN_REVERSE | H+: H + an oxidized flavodoxin: C17H19N4O9P + NADPH: C21H26N7O17P3 -> NADP+: C21H25N7O17P3 + a reduced flavodoxin: C17H21N4O9P | CCO-CYTOSOL | - | - | -
RXN0-2142_REVERSE | NADP+: C21H25N7O17P3 + a 3-hydroxy cis delta5-dodecenoyl-[acp]: -> H+: H + a 3-oxo-cis-delta5-dodecenoyl-[acp]: + NADPH: C21H26N7O17P3 | CCO-CYTOSOL | - | - | -
RXN-12642_REVERSE | 3-dehydrosphinganine (C20): C20H42NO2 + H+: H + NADPH: C21H26N7O17P3 -> NADP+: C21H25N7O17P3 + sphinganine (C20): C20H44NO2 | CCO-CYTOSOL | - | - | -
RXN-7677_REVERSE | 2 H2O: H2O + NADP+: C21H25N7O17P3 + chlorophyllide b: C35H31N4O6Mg -> oxygen: O2 + 71-hydroxychlorophyllide a: C35H34N4O6Mg + NADPH: C21H26N7O17P3 | CCO-CYTOSOL | - | - | -
RXN-7676_REVERSE | H2O: H2O + NADP+: C21H25N7O17P3 + 71-hydroxychlorophyllide a: C35H34N4O6Mg -> oxygen: O2 + 2 H+: H + chlorophyllide a: C35H33N4O5Mg + NADPH: C21H26N7O17P3 | CCO-CYTOSOL | - | - | -
ALDEHYDE-DEHYDROGENASE-NADP+-RXN_REVERSE | 2 H+: H + a carboxylate: + NADPH: C21H26N7O17P3 -> H2O: H2O + NADP+: C21H25N7O17P3 + an aldehyde: | CCO-CYTOSOL | - | - | -
AMINEOXID-RXN_REVERSE | H+: H + hydrogen peroxide: H2O2 + ammonia: H3N + an aldehyde: -> H2O: H2O + oxygen: O2 + an aliphatic amine: | CCO-CYTOSOL | - | - | -
LIGNOSTILBENE-ALPHA-BETA-DIOXYGENASE-RXN: 1,2-Bis(4-hydroxy-3-methoxyphenyl)ethylene:oxygen oxidoreductase | oxygen: O2 + 1,2-bis(4-hydroxy-3-methoxyphenyl)ethylene: C16H16O4 <-> 2 vanillin: C8H8O3 | CCO-CYTOSOL | - | - | -
LIGNOSTILBENE-ALPHA-BETA-DIOXYGENASE-RXN_REVERSE | 2 vanillin: C8H8O3 -> oxygen: O2 + 1,2-bis(4-hydroxy-3-methoxyphenyl)ethylene: C16H16O4 | CCO-CYTOSOL | - | - | -
_4-HYDROXYPHENYLPYRUVATE-DIOXYGENASE-RXN: 4-HYDROXYPHENYLPYRUVATE-DIOXYGENASE-RXN | 4-hydroxyphenylpyruvate: C9H7O4 + oxygen: O2 -> CO2: CO2 + homogentisate: C8H7O4 | CCO-CYTOSOL | - | - | -
_1.1.1.170-RXN_REVERSE: 1.1.1.170-RXN_REVERSE | NAD(P)H: + 4alpha-methyl-5alpha-cholest-7-en-3-one: C28H46O + CO2: CO2 -> NAD(P)+: + 3beta-hydroxy-4beta-methyl-5alpha-cholest-7-ene-4alpha-carboxylate: C29H47O3 | CCO-CYTOSOL | - | - | -
_6PGLUCONDEHYDROG-RXN: 6PGLUCONDEHYDROG-RXN | 6-phospho-D-gluconate: C6H10O10P + NAD(P)+: -> D-ribulose-5-phosphate: C5H9O8P + CO2: CO2 + NAD(P)H: | CCO-CYTOSOL | - | - | -
TYROSINE-DECARBOXYLASE-RXN_REVERSE | CO2: CO2 + tyramine: C8H12NO -> H+: H + L-tyrosine: C9H11NO3 | CCO-CYTOSOL | - | - | -
_2OXOGLUTDECARB-RXN: 2OXOGLUTDECARB-RXN | 2-oxoglutarate: C5H4O5 + a [2-oxoglutarate dehydrogenase E2 protein] N6-(lipoyl)lysine: + 2 H+: H -> a [2-oxoglutarate dehydrogenase E2 protein] N6-(S-succinyldihydrolipoyl)lysine: + CO2: CO2 | CCO-CYTOSOL | - | - | -
RXN-7790_REVERSE | propanoyl-CoA: C24H36N7O17P3S + NADH: C21H27N7O14P2 + CO2: CO2 -> 2-oxobutanoate: C4H5O3 + coenzyme A: C21H32N7O16P3S + NAD+: C21H26N7O14P2 | CCO-CYTOSOL | - | - | -
RXN0-5390_REVERSE | H+: H + coenzyme A: C21H32N7O16P3S + 3,5-tetradecadienoate: C14H23O2 -> H2O: H2O + 3,5-tetradecadienoyl-CoA: C35H54N7O17P3S | CCO-CYTOSOL | - | - | -
RXN-8674: N-ethylglycine:oxygen oxidoreductase (deaminating) | N-ethylglycine: C4H9NO2 + H2O: H2O + oxygen: O2 <-> glyoxylate: C2HO3 + ethylamine: C2H8N + hydrogen peroxide: H2O2 | CCO-CYTOSOL | - | - | -
RXN-8674_REVERSE | ethylamine: C2H8N + glyoxylate: C2HO3 + hydrogen peroxide: H2O2 -> N-ethylglycine: C4H9NO2 + H2O: H2O + oxygen: O2 | CCO-CYTOSOL | - | - | -
RXN-8673: sarcosine:oxygen oxidoreductase (deaminating) | sarcosine: C3H7NO2 + H2O: H2O + oxygen: O2 <-> glyoxylate: C2HO3 + methylamine: CH6N + hydrogen peroxide: H2O2 | CCO-CYTOSOL | - | - | -
_1.4.3.19-RXN_REVERSE: 1.4.3.19-RXN_REVERSE | glyoxylate: C2HO3 + H+: H + hydrogen peroxide: H2O2 + ammonia: H3N -> glycine: C2H5NO2 + H2O: H2O + oxygen: O2 | CCO-CYTOSOL | - | - | -
RXN-6642_REVERSE | glycine: C2H5NO2 + an L-cysteine-S-conjugate: -> H2O: H2O + a [Cys-Gly]-S-conjugate: | CCO-CYTOSOL | - | - | -
RXN-12878 | L-glutamate: C5H8NO4 + 2 an oxidized ferredoxin: + H2O: H2O -> ammonia: H3N + 2-oxoglutarate: C5H4O5 + 2 a reduced ferredoxin: + 3 H+: H | CCO-CYTOSOL | - | - | -
_4.1.99.4-RXN_REVERSE: 4.1.99.4-RXN_REVERSE | H+: H + 2-oxobutanoate: C4H5O3 + ammonia: H3N -> H2O: H2O + 1-aminocyclopropane-1-carboxylate: C4H7NO2 | CCO-CYTOSOL | - | - | -
_4.4.1.14-RXN: 4.4.1.14-RXN | S-adenosyl-L-methionine: C15H23N6O5S <-> H+: H + S-methyl-5+-thioadenosine: C11H15N5O3S + 1-aminocyclopropane-1-carboxylate: C4H7NO2 | CCO-CYTOSOL | - | - | -
_4.4.1.14-RXN_REVERSE: 4.4.1.14-RXN_REVERSE | H+: H + 1-aminocyclopropane-1-carboxylate: C4H7NO2 + S-methyl-5+-thioadenosine: C11H15N5O3S -> S-adenosyl-L-methionine: C15H23N6O5S | CCO-CYTOSOL | - | - | -
NITRITREDUCT-RXN: NAD(P)H2:nitrite oxidoreductase | 3 NAD(P)+: + ammonium hydroxide: (NH4) + H2O: H2O <-> 3 NAD(P)H: + nitrite: NO2 + 4 H+: H | CCO-CYTOSOL | - | - | -
FAD-RED-RXN | NAD(P)H: + an oxidized flavoprotein (FAD): -> NAD(P)+: + a reduced flavoprotein (FADH2): | CCO-CYTOSOL | - | - | -
NQOR-RXN_REVERSE | NAD(P)+: + a quinol: -> NAD(P)H: + H+: H + a quinone: | CCO-CYTOSOL | - | - | -
FMN-RED-RXN | NAD(P)H: + an oxidized flavoprotein (FMN): -> NAD(P)+: + a reduced flavoprotein (FMNH2): | CCO-CYTOSOL | - | - | -
RXN-12303_REVERSE | a plastoquinol: C53H82O2 + NAD(P)+: -> NAD(P)H: + a plastoquinone: C53H80O2 + H+: H | CCO-CYTOSOL | - | - | -
RXN66-318_REVERSE | NAD(P)H: + CO2: CO2 + 5alpha-cholesta-8,24-dien-3-one: C27H42O -> 4alpha-carboxy-5alpha-cholesta-8,24-dien-3beta-ol: C28H43O3 + NAD(P)+: | CCO-CYTOSOL | - | - | -
RXN-10745_REVERSE | NAD(P)+: + hydrogen peroxide: H2O2 -> NAD(P)H: + oxygen: O2 + H+: H | CCO-CYTOSOL | - | - | -
RXN66-18_REVERSE | NAD(P)H: + 4alpha-methyl-5alpha-cholesta-8-en-3-one: C28H46O + CO2: CO2 -> NAD(P)+: + 4alpha-carboxy-4beta-methyl-5alpha-cholesta-8-en-3beta-ol: C29H47O3 | CCO-CYTOSOL | - | - | -
ALDEHYDE-DEHYDROGENASE-NADORNOP+-RXN_REVERSE | NAD(P)H: + 2 H+: H + a carboxylate: -> H2O: H2O + NAD(P)+: + an aldehyde: | CCO-CYTOSOL | - | - | -
RXN-11335_REVERSE | a reduced azurin: + an aldehyde: -> an oxidized azurin: + a primary alcohol: | CCO-CYTOSOL | - | - | -
HALOALKANE-DEHALOGENASE-RXN: 1-chlorohexane halidohydrolase | H2O: H2O + a 1-haloalkane: <-> a primary alcohol: + a halide: | CCO-CYTOSOL | - | - | -
HALOALKANE-DEHALOGENASE-RXN_REVERSE | a primary alcohol: + a halide: -> H2O: H2O + a 1-haloalkane: | CCO-CYTOSOL | - | - | -
_1.5.3.17-RXN: 1.5.3.17-RXN | spermine: C10H30N4 + oxygen: O2 + H2O: H2O <-> spermidine: C7H22N3 + 3-aminopropanal: C3H8NO + hydrogen peroxide: H2O2 | CCO-CYTOSOL | - | - | -
RXN-9015_REVERSE | spermidine: C7H22N3 + 3-aminopropanal: C3H8NO + hydrogen peroxide: H2O2 -> H2O: H2O + oxygen: O2 + spermine: C10H30N4 | CCO-CYTOSOL | - | - | -
THIOL-OXIDASE-RXN: sulfhydryl oxidase | oxygen: O2 + 2 R+C(R)SH: <-> R+C(R)S-S(R)CR+: + hydrogen peroxide: H2O2 | CCO-CYTOSOL | - | - | -
THIOL-OXIDASE-RXN_REVERSE | R+C(R)S-S(R)CR+: + hydrogen peroxide: H2O2 -> 2 R+C(R)SH: + oxygen: O2 | CCO-CYTOSOL | - | - | -
RXN-12121_REVERSE | 2 H2O: H2O + oxygen: O2 -> 2 hydrogen peroxide: H2O2 | CCO-CYTOSOL | - | - | -
RXN0-5364_REVERSE | hydrogen peroxide: H2O2 + 2-oxoglutarate: C5H4O5 -> oxygen: O2 + (S)-2-hydroxyglutarate: C5H6O5 | CCO-CYTOSOL | - | - | -
RXN-10696_REVERSE | OPC8-trans-2-enoyl-CoA: C39H58N7O18P3S + hydrogen peroxide: H2O2 -> oxygen: O2 + OPC8-CoA: C39H60N7O18P3S | CCO-CYTOSOL | - | - | -
RXN-10695_REVERSE | diphosphate: HO7P2 + OPC8-CoA: C39H60N7O18P3S + AMP: C10H12N5O7P -> 3-oxo-2-(cis-2+-pentenyl)-cyclopentane-1-octanoate: C18H29O3 + coenzyme A: C21H32N7O16P3S + ATP: C10H12N5O13P3 | CCO-CYTOSOL | - | - | -
RXN-9653_REVERSE | coenzyme A: C21H32N7O16P3S + a 3-oxo-myristoyl-[acp]: + CO2: CO2 -> a dodecanoyl-[acp]: + H+: H + malonyl-CoA: C24H33N7O19P3S | CCO-CYTOSOL | - | - | -
RXN0-5055_REVERSE | a biotinylated [BCCP dimer]: + malonyl-CoA: C24H33N7O19P3S -> a carboxylated-biotinylated [BCCP dimer]: + acetyl-CoA: C23H34N7O17P3S | CCO-CYTOSOL | - | - | -
RXN0-2043_REVERSE | 3 H+: H + 3-hydroxyadipyl-CoA: C27H39N7O20P3S + acetyl-CoA: C23H34N7O17P3S -> 2-[(1R,6S)-1,6-dihydroxycyclohexa-2,4-dien-1-yl]acetyl-coA: C29H40N7O19P3S + 2 H2O: H2O + coenzyme A: C21H32N7O16P3S | CCO-CYTOSOL | - | - | -
RXN-9648_REVERSE | a 3-oxo-hexanoyl-[acp]: + coenzyme A: C21H32N7O16P3S + CO2: CO2 -> H+: H + a butyryl-[acp]: + malonyl-CoA: C24H33N7O19P3S | CCO-CYTOSOL | - | - | -
RXN-9657_REVERSE | a butyryl-[acp]: + NAD+: C21H26N7O14P2 -> a crotonyl-[acp]: + H+: H + NADH: C21H27N7O14P2 | CCO-CYTOSOL | - | - | -
_1.8.1.4-RXN: 1.8.1.4-RXN | [protein] N6-(dihydrolipoyl)lysine: + NAD+: C21H26N7O14P2 <-> a lipoyl-carrier protein: + NADH: C21H27N7O14P2 + H+: H | CCO-CYTOSOL | - | - | -
_1.8.1.4-RXN_REVERSE: 1.8.1.4-RXN_REVERSE | a lipoyl-carrier protein: + H+: H + NADH: C21H27N7O14P2 -> [protein] N6-(dihydrolipoyl)lysine: + NAD+: C21H26N7O14P2 | CCO-CYTOSOL | - | - | -
_3-HYDROXYISOBUTYRATE-DEHYDROGENASE-RXN: 3-HYDROXYISOBUTYRATE-DEHYDROGENASE-RXN | (S)-3-hydroxy-isobutyrate: C4H7O3 + NAD+: C21H26N7O14P2 -> H+: H + NADH: C21H27N7O14P2 + (S)-methylmalonate-semialdehyde: C4H5O3 | CCO-CYTOSOL | - | - | -
_2.6.1.22-RXN: 2.6.1.22-RXN | 2-oxoglutarate: C5H4O5 + (S)-3-amino-2-methylpropanoate: C4H9NO2 <-> L-glutamate: C5H8NO4 + (S)-methylmalonate-semialdehyde: C4H5O3 | CCO-CYTOSOL | - | - | -
_2.6.1.22-RXN_REVERSE: 2.6.1.22-RXN_REVERSE | (S)-methylmalonate-semialdehyde: C4H5O3 + L-glutamate: C5H8NO4 -> (S)-3-amino-2-methylpropanoate: C4H9NO2 + 2-oxoglutarate: C5H4O5 | CCO-CYTOSOL | - | - | -
_3-SULFINOALANINE-AMINOTRANSFERASE-RXN: 3-SULFINOALANINE-AMINOTRANSFERASE-RXN | 3-sulfinoalanine: C3H6NO4S + 2-oxoglutarate: C5H4O5 -> L-glutamate: C5H8NO4 + 3-sulfinyl-pyruvate: C3H2O5S | CCO-CYTOSOL | - | - | -
_2.6.1.7-RXN: 2.6.1.7-RXN | 2-oxoglutarate: C5H4O5 + kynurenine: C10H12N2O3 <-> L-glutamate: C5H8NO4 + 4-(2-aminophenyl)-2,4-dioxobutanoate: C10H8NO4 | CCO-CYTOSOL | - | - | -
_2.6.1.7-RXN_REVERSE: 2.6.1.7-RXN_REVERSE | 4-(2-aminophenyl)-2,4-dioxobutanoate: C10H8NO4 + L-glutamate: C5H8NO4 -> kynurenine: C10H12N2O3 + 2-oxoglutarate: C5H4O5 | CCO-CYTOSOL | - | - | -
ISOCITDEH-RXN_REVERSE | CO2: CO2 + NADPH: C21H26N7O17P3 + 2-oxoglutarate: C5H4O5 -> NADP+: C21H25N7O17P3 + D-threo-isocitrate: C6H5O7 | CCO-CYTOSOL | - | - | -
RXN1G-184_REVERSE | NADP+: C21H25N7O17P3 + a cis,cis-delta17,35-3-hydroxyC54:2-[acp]: -> a cis,cis-delta17,35-3-oxo-C54:2-[acp]: + NADPH: C21H26N7O17P3 | CCO-CYTOSOL | - | - | -
RXN-12000_REVERSE | H+: H + NADPH: C21H26N7O17P3 + apo-4+-lycopenoate: C35H45O2 -> H2O: H2O + NAD(P)+: + apo-4+-lycopenal: C35H46O | CCO-CYTOSOL | - | - | -
RXN-11999_REVERSE | apo-4+-lycopenal: C35H46O -> all-trans-3,4-didehydrolycopene: C40H54 | CCO-CYTOSOL | - | - | -
RXN-8668: MsrA | a [protein]-L-methionine: + an oxidized thioredoxin: + H2O: H2O <-> a protein-L-methionine-(S)-S-oxide: + a reduced thioredoxin: | CCO-CYTOSOL | - | - | -
RXN-8668_REVERSE | a reduced thioredoxin: + a protein-L-methionine-(S)-S-oxide: -> H2O: H2O + an oxidized thioredoxin: + a [protein]-L-methionine: | CCO-CYTOSOL | - | - | -
_3-CH3-2-OXOBUTANOATE-OH-CH3-XFER-RXN: 3-CH3-2-OXOBUTANOATE-OH-CH3-XFER-RXN | 5,10-methylenetetrahydrofolate: C20H21N7O6 + 2-oxoisovalerate: C5H7O3 + H2O: H2O <-> 2-dehydropantoate: C6H9O4 + tetrahydrofolate: C19H21N7O6 | CCO-CYTOSOL | - | - | -
METHIONYL-TRNA-FORMYLTRANSFERASE-RXN: 10-formyltetrahydrofolate:L-methionyl-tRNA N-formyltransferase | 10-formyl-tetrahydrofolate: C20H21N7O7 + L-methionyl-tRNAfmet: <-> tetrahydrofolate: C19H21N7O6 + N-formyl-L-methionyl-tRNAfmet: | CCO-CYTOSOL | - | - | -
METHIONYL-TRNA-FORMYLTRANSFERASE-RXN_REVERSE | N-formyl-L-methionyl-tRNAfmet: + tetrahydrofolate: C19H21N7O6 -> 10-formyl-tetrahydrofolate: C20H21N7O7 + L-methionyl-tRNAfmet: | CCO-CYTOSOL | - | - | -
_3-CH3-2-OXOBUTANOATE-OH-CH3-XFER-RXN_REVERSE: 3-CH3-2-OXOBUTANOATE-OH-CH3-XFER-RXN_REVERSE | tetrahydrofolate: C19H21N7O6 + 2-dehydropantoate: C6H9O4 -> H2O: H2O + 2-oxoisovalerate: C5H7O3 + 5,10-methylenetetrahydrofolate: C20H21N7O6 | CCO-CYTOSOL | - | - | -
_1.5.1.15-RXN: 1.5.1.15-RXN | 5,10-methylenetetrahydrofolate: C20H21N7O6 + NAD+: C21H26N7O14P2 -> 5,10-methenyltetrahydrofolate: C20H20N7O6 + NADH: C21H27N7O14P2 | CCO-CYTOSOL | - | - | -
DIHYDLIPOXN-RXN: Dihydrolipoamide:NAD+ oxidoreductase | dihydrolipoamide: C8H17NOS2 + NAD+: C21H26N7O14P2 <-> H+: H + lipoamide: C8H15NOS2 + NADH: C21H27N7O14P2 | CCO-CYTOSOL | - | - | -
DIHYDLIPOXN-RXN_REVERSE | lipoamide: C8H15NOS2 + H+: H + NADH: C21H27N7O14P2 -> dihydrolipoamide: C8H17NOS2 + NAD+: C21H26N7O14P2 | CCO-CYTOSOL | - | - | -
NAD+-ADP-RIBOSYLTRANSFERASE-RXN: NAD+:poly(adenosine diphosphate D-ribose)ADP-D-ribosyltransferase | a ADP-D-ribosyl acceptor: + NAD+: C21H26N7O14P2 <-> a ADP-D-ribosyl acceptor: + nicotinamide: C6H6N2O + H+: H | CCO-CYTOSOL | - | - | -
NAD+-ADP-RIBOSYLTRANSFERASE-RXN_REVERSE | a ADP-D-ribosyl acceptor: + nicotinamide: C6H6N2O + H+: H -> a ADP-D-ribosyl acceptor: + NAD+: C21H26N7O14P2 | CCO-CYTOSOL | - | - | -
NADH-DEHYDROGENASE-RXN_REVERSE | a reduced electron acceptor: + NAD+: C21H26N7O14P2 -> an oxidized electron acceptor: + H+: H + NADH: C21H27N7O14P2 | CCO-CYTOSOL | - | - | -
UGD-RXN_REVERSE | UDP-D-glucuronate: C15H19N2O18P2 + 3 H+: H + 2 NADH: C21H27N7O14P2 -> H2O: H2O + UDP-D-glucose: C15H22N2O17P2 + 2 NAD+: C21H26N7O14P2 | CCO-CYTOSOL | - | - | -
RXN-10781_REVERSE | 5-hydroxytryptophol: C10H11NO2 + NAD+: C21H26N7O14P2 -> H+: H + 5-hydroxyindole acetaldehyde: C10H9NO2 + NADH: C21H27N7O14P2 | CCO-CYTOSOL | - | - | -
RXN-9662_REVERSE | H+: H + a trans tetradec-2-enoyl-[acp]: + NADH: C21H27N7O14P2 -> a myristoyl-[acp]: + NAD+: C21H26N7O14P2 | CCO-CYTOSOL | - | - | -
RXN-9635_REVERSE | H+: H + NADH: C21H27N7O14P2 + a trans-octadec-2-enoyl-[acp]: -> a stearoyl-[acp]: + NAD+: C21H26N7O14P2 | CCO-CYTOSOL | - | - | -
RXN-12693_REVERSE | H+: H + NADH: C21H27N7O14P2 + cholest-5-en-3-one: C27H44O -> cholesterol: C27H46O + NAD+: C21H26N7O14P2 | CCO-CYTOSOL | - | - | -
RXN-9660_REVERSE | a trans-delta2-decenoyl-[acp]: + H+: H + NADH: C21H27N7O14P2 -> a decanoyl-[acp]: + NAD+: C21H26N7O14P2 | CCO-CYTOSOL | - | - | -
PYRNUTRANSHYDROGEN-RXN_REVERSE | NADP+: C21H25N7O17P3 + NADH: C21H27N7O14P2 -> NADPH: C21H26N7O17P3 + NAD+: C21H26N7O14P2 | CCO-CYTOSOL | - | - | -
RXN-10841_REVERSE | all-trans-retinal: C20H28O + H+: H + NADPH: C21H26N7O17P3 -> all-trans-retinol: C20H30O + NADP+: C21H25N7O17P3 | CCO-CYTOSOL | - | - | -
RXN-12580 | all-trans-retinol: C20H30O + a plasma retinol-binding protein: <-> an all-trans-retinol-(plasma-retinol-binding-protein): | CCO-CYTOSOL | - | - | -
RXN-12580_REVERSE | an all-trans-retinol-(plasma-retinol-binding-protein): -> all-trans-retinol: C20H30O + a plasma retinol-binding protein: | CCO-CYTOSOL | - | - | -
_3.1.1.64-RXN: 3.1.1.64-RXN | all-trans-retinyl palmitate: C36H60O2 + H2O: H2O <-> all-trans-retinol: C20H30O + palmitate: C16H31O2 + H+: H | CCO-CYTOSOL | - | - | -
_3.1.1.64-RXN_REVERSE: 3.1.1.64-RXN_REVERSE | palmitate: C16H31O2 + all-trans-retinol: C20H30O + H+: H -> H2O: H2O + all-trans-retinyl palmitate: C36H60O2 | CCO-CYTOSOL | - | - | -
RETINYL-PALMITATE-ESTERASE-RXN: retinyl ester hydrolase | all-trans-retinyl palmitate: C36H60O2 + H2O: H2O <-> a retinol: + palmitate: C16H31O2 + H+: H | CCO-CYTOSOL | - | - | -
RETINYL-PALMITATE-ESTERASE-RXN_REVERSE | palmitate: C16H31O2 + H+: H + a retinol: -> H2O: H2O + all-trans-retinyl palmitate: C36H60O2 | CCO-CYTOSOL | - | - | -
_6PGLUCONOLACT-RXN: 6PGLUCONOLACT-RXN | 6-phospho-D-glucono-1,5-lactone: C6H9O9P + H2O: H2O -> H+: H + 6-phospho-D-gluconate: C6H10O10P | CCO-CYTOSOL | - | - | -
_1.8.5.1-RXN: 1.8.5.1-RXN | L-dehydro-ascorbate: C6H6O6 + 2 glutathione: C10H16N3O6S <-> H+: H + L-ascorbate: C6H7O6 + glutathione disulfide: C20H30N6O12S2 | CCO-CYTOSOL | - | - | -
RXN-12876 | L-ascorbate: C6H7O6 + 2 an oxidized cytochrome c: -> L-dehydro-ascorbate: C6H6O6 + 2 a reduced cytochrome c: + 2 H+: H | CCO-CYTOSOL | - | - | -
DOPAMINE-BETA-MONOOXYGENASE-RXN_REVERSE | noradrenaline: C8H12NO3 + L-dehydro-ascorbate: C6H6O6 + H2O: H2O -> dopamine: C8H12NO2 + oxygen: O2 + H+: H + L-ascorbate: C6H7O6 | CCO-CYTOSOL | - | - | -
_1.8.5.1-RXN_REVERSE: 1.8.5.1-RXN_REVERSE | glutathione disulfide: C20H30N6O12S2 + H+: H + L-ascorbate: C6H7O6 -> L-dehydro-ascorbate: C6H6O6 + 2 glutathione: C10H16N3O6S | CCO-CYTOSOL | - | - | -
_1.11.1.12-RXN: 1.11.1.12-RXN | a lipid hydroperoxide: + 2 glutathione: C10H16N3O6S -> a lipid: + glutathione disulfide: C20H30N6O12S2 + 2 H2O: H2O | CCO-CYTOSOL | - | - | -
_1.8.4.7-RXN: 1.8.4.7-RXN | a xanthine dehydrogenase: + glutathione disulfide: C20H30N6O12S2 <-> a xanthine oxidase: + 2 glutathione: C10H16N3O6S | CCO-CYTOSOL | - | - | -
_2.3.2.15-RXN: 2.3.2.15-RXN | a poly gamma-glutamylcysteine-glycine: + glutathione: C10H16N3O6S -> a poly gamma-glutamylcysteine-glycine: + glycine: C2H5NO2 | CCO-CYTOSOL | - | - | -
GST-RXN | 1-chloro-2,4-dinitrobenzene: C6H3N2O4Cl + glutathione: C10H16N3O6S <-> H+: H + 2,4-dinitrophenyl-S-glutathione: C16H18N5O10S + chloride: Cl | CCO-CYTOSOL | - | - | -
ALKYLHALIDASE-RXN: Bromochloromethane halidohydrolase | H2O: H2O + bromochloromethane: CH2ClBr <-> 2 H+: H + Br-: Br + chloride: Cl + formaldehyde: CH2O | CCO-CYTOSOL | - | - | -
ALKYLHALIDASE-RXN_REVERSE | chloride: Cl + Br-: Br + 2 H+: H + formaldehyde: CH2O -> H2O: H2O + bromochloromethane: CH2ClBr | CCO-CYTOSOL | - | - | -
RXN-10767 | a methyl jasmonate: C13H20O3 + H2O: H2O <-> a jasmonic acid: C12H17O3 + methanol: CH4O + H+: H | CCO-CYTOSOL | - | - | -
RXN-10767_REVERSE | a jasmonic acid: C12H17O3 + methanol: CH4O + H+: H -> a methyl jasmonate: C13H20O3 + H2O: H2O | CCO-CYTOSOL | - | - | -
RXN-12252 | H+: H + 6-hydroxy-2-cyclohexen-one-carboxylate: C7H7O4 + salicyl alcohol: C7H8O2 <-> salicyl-6-hydroxy-2-cyclohexene-on-oyl: C14H14O5 + H2O: H2O | CCO-CYTOSOL | - | - | -
RXN-12252_REVERSE | H2O: H2O + salicyl-6-hydroxy-2-cyclohexene-on-oyl: C14H14O5 -> salicyl alcohol: C7H8O2 + H+: H + 6-hydroxy-2-cyclohexen-one-carboxylate: C7H7O4 | CCO-CYTOSOL | - | - | -
_2.1.1.19-RXN: 2.1.1.19-RXN | H+: H + dimethyl sulfide: C2H6S + 5-methyl-tetrahydrofolate: C20H23N7O6 -> tetrahydrofolate: C19H21N7O6 + trimethyl sulfonium: C3H9S | CCO-CYTOSOL | - | - | -
_2.4.1.151-RXN: 2.4.1.151-RXN | beta-D-galactosyl-1,4-N-acetyl-beta-D-glucosaminyl-[glycoprotein]: + UDP-D-galactose: C15H22N2O17P2 <-> alpha-D-galactosyl-(1,3)-beta-D-galactosyl-(1,4)-N-acetyl-D-glucosaminyl-[glycoprotein]: + H+: H + UDP: C9H11N2O12P2 | CCO-CYTOSOL | - | - | -
_2.4.1.151-RXN_REVERSE: 2.4.1.151-RXN_REVERSE | H+: H + alpha-D-galactosyl-(1,3)-beta-D-galactosyl-(1,4)-N-acetyl-D-glucosaminyl-[glycoprotein]: + UDP: C9H11N2O12P2 -> UDP-D-galactose: C15H22N2O17P2 + beta-D-galactosyl-1,4-N-acetyl-beta-D-glucosaminyl-[glycoprotein]: | CCO-CYTOSOL | - | - | -
LACTOSE-SYNTHASE-RXN: N-acetyllactosamine synthase | beta-D-glucose: C6H12O6 + UDP-D-galactose: C15H22N2O17P2 <-> H+: H + lactose: C12H22O11 + UDP: C9H11N2O12P2 | CCO-CYTOSOL | - | - | -
LACTOSE-SYNTHASE-RXN_REVERSE | H+: H + UDP: C9H11N2O12P2 + lactose: C12H22O11 -> UDP-D-galactose: C15H22N2O17P2 + beta-D-glucose: C6H12O6 | CCO-CYTOSOL | - | - | -
_3.2.1.21-RXN: 3.2.1.21-RXN | a beta-D glucoside: + H2O: H2O <-> a non glucosylated glucose acceptor: + beta-D-glucose: C6H12O6 | CCO-CYTOSOL | - | - | -
_3.2.1.39-RXN: 3.2.1.39-RXN | a 1,3-beta-D-glucan: + H2O: H2O <-> a 1,3-beta-D-glucan: + beta-D-glucose: C6H12O6 | CCO-CYTOSOL | - | - | -
RXN-9674_REVERSE | (2R)-2-hydroxy-2-methylbutanenitrile: C5H9NO + beta-D-glucose: C6H12O6 -> H2O: H2O + lotaustralin: C11H19NO6 | CCO-CYTOSOL | - | - | -
AMINOCYL-TRNA-HYDROLASE-RXN: N-substituted aminoacyl transfer RNA hydrolase | H2O: H2O + N-substituted aminoacyl-tRNA: <-> a tRNA: + an N-substituted amino acid: | CCO-CYTOSOL | - | - | -
AMINOCYL-TRNA-HYDROLASE-RXN_REVERSE | an N-substituted amino acid: + a tRNA: -> N-substituted aminoacyl-tRNA: + H2O: H2O | CCO-CYTOSOL | - | - | -
RXN-12460: L-asparaginyl-tRNAasn hydrolase | L-asparaginyl-tRNAasn: + H2O: H2O <-> L-asparagine: C4H8N2O3 + tRNAasn: + 2 H+: H | CCO-CYTOSOL | - | - | -
RXN-12460_REVERSE | L-asparagine: C4H8N2O3 + 2 H+: H + tRNAasn: -> L-asparaginyl-tRNAasn: + H2O: H2O | CCO-CYTOSOL | - | - | -
_6.3.5.6-RXN_REVERSE: 6.3.5.6-RXN_REVERSE | L-asparaginyl-tRNAasn: + phosphate: HO4P + 2 H+: H + ADP: C10H12N5O10P2 + L-glutamate: C5H8NO4 -> H2O: H2O + L-aspartyl-tRNAasn: + L-glutamine: C5H10N2O3 + ATP: C10H12N5O13P3 | CCO-CYTOSOL | - | - | -
_3.1.1.47-RXN: 3.1.1.47-RXN | H2O: H2O + a 1-alkyl-2-acetyl-sn-glycero-3-phosphocholine: <-> acetate: C2H3O2 + a 1-alkyl-sn-glycero-3-phosphocholine: + H+: H | CCO-CYTOSOL | - | - | -
RXN0-3962_REVERSE | acetate: C2H3O2 + 2 H+: H + NADPH: C21H26N7O17P3 -> H2O: H2O + acetaldehyde: C2H4O + NADP+: C21H25N7O17P3 | CCO-CYTOSOL | - | - | -
ALCOHOL-DEHYDROG-RXN_REVERSE | acetaldehyde: C2H4O + H+: H + NADH: C21H27N7O14P2 -> ethanol: C2H6O + NAD+: C21H26N7O14P2 | CCO-CYTOSOL | - | - | -
RXN66-343_REVERSE | NADP+: C21H25N7O17P3 + 5-alpha-dihydrotestosterone: C19H30O2 -> H+: H + testosterone: C19H28O2 + NADPH: C21H26N7O17P3 | CCO-CYTOSOL | - | - | -
RXN-9532_REVERSE | a 3-oxo-dodecanoyl-[acp]: + H+: H + NADPH: C21H26N7O17P3 -> NADP+: C21H25N7O17P3 + a (R)-3-hydroxydodecanoyl-[acp]: | CCO-CYTOSOL | - | - | -
RXN-9514_REVERSE | an (R)-3-hydroxybutanoyl-[acp]: + NADP+: C21H25N7O17P3 -> H+: H + an acetoacetyl-[acp]: + NADPH: C21H26N7O17P3 | CCO-CYTOSOL | - | - | -
_3-OXOACYL-ACP-SYNTH-BASE-RXN_REVERSE: 3-OXOACYL-ACP-SYNTH-BASE-RXN_REVERSE | a holo-[acp]: + CO2: CO2 + an acetoacetyl-[acp]: -> an acetyl-[acp]: + a malonyl-[acp]: | CCO-CYTOSOL | - | - | -
RXN-9369_REVERSE | (6E)-8-oxogeranial: C10H14O2 + H+: H + NADPH: C21H26N7O17P3 -> (6E)-8-hydroxygeranial: C10H16O2 + NADP+: C21H25N7O17P3 | CCO-CYTOSOL | - | - | -
RXN1G-853_REVERSE | a cis,cis-delta11,29-3-hydroxyC48:2-[acp]: + NADP+: C21H25N7O17P3 -> a cis,cis-delta11,29-3-oxo-C48:2-[acp]: + NADPH: C21H26N7O17P3 | CCO-CYTOSOL | - | - | -
RXN-9528_REVERSE | H+: H + a 3-oxo-decanoyl-[acp]: + NADPH: C21H26N7O17P3 -> an (R)-3-hydroxydecanoyl-[acp]: + NADP+: C21H25N7O17P3 | CCO-CYTOSOL | - | - | -
RXN1G-613_REVERSE | a cis,cis-delta9,27-3-hydroxyC46:2-[acp]: + NADP+: C21H25N7O17P3 -> a cis,cis-delta9,27-3-oxo-C46:2-[acp]: + NADPH: C21H26N7O17P3 | CCO-CYTOSOL | - | - | -
MERCURY-II-REDUCTASE-RXN_REVERSE | Hg2+: Hg + NADPH: C21H26N7O17P3 -> H+: H + Hg0: Hg + NADP+: C21H25N7O17P3 | CCO-CYTOSOL | - | - | -
RXN-600_REVERSE | NADP+: C21H25N7O17P3 + leucocyanidin: C15H14O7 -> trans dihydroquercetin: C15H11O7 + 2 H+: H + NADPH: C21H26N7O17P3 | CCO-CYTOSOL | - | - | -
_1.2.1.9-RXN_REVERSE: 1.2.1.9-RXN_REVERSE | 3-phospho-D-glycerate: C3H4O7P + 2 H+: H + NADPH: C21H26N7O17P3 -> H2O: H2O + NADP+: C21H25N7O17P3 + D-glyceraldehyde-3-phosphate: C3H5O6P | CCO-CYTOSOL | - | - | -
RXN-7784_REVERSE | NADP+: C21H25N7O17P3 + leucodelphinidin: C15H14O8 -> 2 H+: H + dihydromyricetin: C15H11O8 + NADPH: C21H26N7O17P3 | CCO-CYTOSOL | - | - | -
RXN-7911_REVERSE | H+: H + a trans-2,trans-4-dienoyl-CoA: + NADPH: C21H26N7O17P3 -> NADP+: C21H25N7O17P3 + a trans-2-enoyl-CoA: | CCO-CYTOSOL | - | - | -
RXN-11881_REVERSE | 4alpha-methyl-5alpha-cholesta-8,14,24-trien-3beta-ol: C28H44O + 4 H2O: H2O + formate: CHO2 + 3 NADP+: C21H25N7O17P3 -> 3 oxygen: O2 + 2 H+: H + 3 NADPH: C21H26N7O17P3 + 4alpha,14alpha-dimethyl-5alpha-cholesta-8,24-dien-3beta-ol: C29H48O | CCO-CYTOSOL | - | - | -
RXN-9540_REVERSE | H+: H + NADPH: C21H26N7O17P3 + a 3-oxo-palmitoyl-[acp]: -> NADP+: C21H25N7O17P3 + an (R)-3-hydroxypalmitoyl-[acp]: | CCO-CYTOSOL | - | - | -
RXN1G-163_REVERSE | NADP+: C21H25N7O17P3 + a cis-delta11-3-hydroxyC30:1-[acp]: -> a cis-delta11-3-oxo-C30:1-[acp]: + NADPH: C21H26N7O17P3 | CCO-CYTOSOL | - | - | -
NADPH-DEHYDROGENASE-FLAVIN-RXN_REVERSE | riboflavin: C17H19N4O6 + 2 H+: H + NADPH: C21H26N7O17P3 -> reduced riboflavin: C17H22N4O6 + NADP+: C21H25N7O17P3 | CCO-CYTOSOL | - | - | -
RXN1G-1247_REVERSE | NADP+: C21H25N7O17P3 + a cis,cis-delta15,33-3-hydroxyC52:2-[acp]: -> a cis,cis-delta15,33-3-oxo-C52:2-[acp]: + NADPH: C21H26N7O17P3 | CCO-CYTOSOL | - | - | -
RXN-9370_REVERSE | (6E)-8-oxogeranial: C10H14O2 + H+: H + NADPH: C21H26N7O17P3 -> (6E)-8-oxogeraniol: C10H16O2 + NADP+: C21H25N7O17P3 | CCO-CYTOSOL | - | - | -
RXN66-11_REVERSE | H2O: H2O + 4,4-dimethyl-14alpha-hydroxymethyl-5alpha-cholesta-8-en-3beta-ol: C30H52O2 + NADP+: C21H25N7O17P3 -> oxygen: O2 + H+: H + NADPH: C21H26N7O17P3 + 24,25-dihydrolanosterol: C30H52O | CCO-CYTOSOL | - | - | -
ALCOHOL-DEHYDROGENASE-NADPORNOP+-RXN_REVERSE | H+: H + NADPH: C21H26N7O17P3 + an aldehyde: -> NADP+: C21H25N7O17P3 + an alcohol: | CCO-CYTOSOL | - | - | -
ALPHA-L-FUCOSIDASE-RXN_REVERSE | L-fucose: C6H12O5 + an alcohol: -> H2O: H2O + alpha-L-fucoside: | CCO-CYTOSOL | - | - | -
_3.1.1.23-RXN: 3.1.1.23-RXN | a 1-monoacylglycerol: + H2O: H2O -> a fatty acid: + glycerol: C3H8O3 + H+: H | CCO-CYTOSOL | - | - | -
RXN0-6725 | an L-1-phosphatidyl-ethanolamine: + H2O: H2O <-> a fatty acid: + a 2-lyso-phosphatidyl-ethanolamine: + H+: H | CCO-CYTOSOL | - | - | -
RXN0-6725_REVERSE | H+: H + a 2-lyso-phosphatidyl-ethanolamine: + a fatty acid: -> H2O: H2O + an L-1-phosphatidyl-ethanolamine: | CCO-CYTOSOL | - | - | -
RXN-1501: intracellular membrane-associated calcium-independent phospholipase A2 gamma | a phosphatidylcholine: + H2O: H2O <-> a 2-lysophosphatidylcholine: + alpha-linolenate: C18H29O2 | CCO-CYTOSOL | - | - | -
RXN-1501_REVERSE | a 2-lysophosphatidylcholine: + alpha-linolenate: C18H29O2 -> H2O: H2O + a phosphatidylcholine: | CCO-CYTOSOL | - | - | -
_2.3.1.23-RXN_REVERSE: 2.3.1.23-RXN_REVERSE | coenzyme A: C21H32N7O16P3S + a phosphatidylcholine: -> a 2-lysophosphatidylcholine: + an acyl-CoA: | CCO-CYTOSOL | - | - | -
ACYL-COA-HYDROLASE-RXN: ADP-dependent medium-chain-acyl-CoA hydrolase | an acyl-CoA: + H2O: H2O -> coenzyme A: C21H32N7O16P3S + a carboxylate: + H+: H | CCO-CYTOSOL | - | - | -
RXN-1026_REVERSE | a long-chain acyl-CoA: + coenzyme A: C21H32N7O16P3S + CO2: CO2 -> malonyl-CoA: C24H33N7O19P3S + a long-chain acyl-CoA: | CCO-CYTOSOL | - | - | -
RXN-9651_REVERSE | coenzyme A: C21H32N7O16P3S + a 3-oxo-decanoyl-[acp]: + CO2: CO2 -> H+: H + an octanoyl-[acp]: + malonyl-CoA: C24H33N7O19P3S | CCO-CYTOSOL | - | - | -
_2.4.2.38-RXN: 2.4.2.38-RXN | UDP-alpha-D-xylose: C14H20N2O16P2 + N4-{N-acetyl-beta-D-glucosaminyl-(1,2)-alpha-D-mannosyl-(1,3)-[N-acetyl-beta-D-glucosaminyl-(1,2)-alpha-D-mannosyl-(1,6)]-beta-D-mannosyl-(1,4)-N-acetyl-beta-D-glucosaminyl-(1,4)-N-acetyl-beta-D-glucosaminyl}asparagine: C54H90N6O38 <-> H+: H + UDP: C9H11N2O12P2 + N4-{N-acetyl-beta-D-glucosaminyl-(1,2)-alpha-D-mannosyl-(1,3)-[N-acetyl-beta-D-glucosaminyl-(1,2)-alpha-D-mannosyl-(1,6)]-[beta-D-xylosyl-(1,2)]-beta-D-mannosyl-(1,4)-N-acetyl-beta-D-glucosaminyl-(1,4)-N-acetyl-beta-D-glucosaminyl}asparagine: C59H98N6O42 | CCO-CYTOSOL | - | - | -
_2.4.2.38-RXN_REVERSE: 2.4.2.38-RXN_REVERSE | H+: H + UDP: C9H11N2O12P2 + N4-{N-acetyl-beta-D-glucosaminyl-(1,2)-alpha-D-mannosyl-(1,3)-[N-acetyl-beta-D-glucosaminyl-(1,2)-alpha-D-mannosyl-(1,6)]-[beta-D-xylosyl-(1,2)]-beta-D-mannosyl-(1,4)-N-acetyl-beta-D-glucosaminyl-(1,4)-N-acetyl-beta-D-glucosaminyl}asparagine: C59H98N6O42 -> N4-{N-acetyl-beta-D-glucosaminyl-(1,2)-alpha-D-mannosyl-(1,3)-[N-acetyl-beta-D-glucosaminyl-(1,2)-alpha-D-mannosyl-(1,6)]-beta-D-mannosyl-(1,4)-N-acetyl-beta-D-glucosaminyl-(1,4)-N-acetyl-beta-D-glucosaminyl}asparagine: C54H90N6O38 + UDP-alpha-D-xylose: C14H20N2O16P2 | CCO-CYTOSOL | - | - | -
_2.7.7.13-RXN: 2.7.7.13-RXN | H+: H + alpha-D-mannose 1-phosphate: C6H11O9P + GTP: C10H12N5O14P3 -> GDP-alpha-D-mannose: C16H23N5O16P2 + diphosphate: HO7P2 | CCO-CYTOSOL | - | - | -
_2.4.1.83-RXN: 2.4.1.83-RXN | a dolichyl phosphate: C80H131O4P + GDP-alpha-D-mannose: C16H23N5O16P2 -> a dolichyl beta-D-mannosyl phosphate: C86H142O9P + GDP: C10H12N5O11P2 | CCO-CYTOSOL | - | - | -
_2.4.1.221-RXN: 2.4.1.221-RXN | GDP-beta-L-fucose: C16H23N5O15P2 + a [protein]-serine: <-> GDP: C10H12N5O11P2 + L-fucose-protein-serine: | CCO-CYTOSOL | - | - | -
GDPREDUCT-RXN_REVERSE | GDP: C10H12N5O11P2 + a reduced thioredoxin: -> dGDP: C10H12N5O10P2 + H2O: H2O + an oxidized thioredoxin: | CCO-CYTOSOL | - | - | -
UBIQUITIN-THIOLESTERASE-RXN: isopeptidase | a ubiquitin C-terminal thioester: + H2O: H2O <-> a ubiquitin: + a thiol: | CCO-CYTOSOL | - | - | -
UBIQUITIN-THIOLESTERASE-RXN_REVERSE | a thiol: + a ubiquitin: -> H2O: H2O + a ubiquitin C-terminal thioester: | CCO-CYTOSOL | - | - | -
RXN-7919 | S-(2-hydroxyacyl)glutathione: + H2O: H2O <-> glutathione: C10H16N3O6S + a 2-hydroxy carboxylate: | CCO-CYTOSOL | - | - | -
RXN-2961_REVERSE | formaldehyde: CH2O + glutathione: C10H16N3O6S -> S-hydroxymethylglutathione: C11H18N3O7S | CCO-CYTOSOL | - | - | -
_1.8.4.7-RXN_REVERSE: 1.8.4.7-RXN_REVERSE | a xanthine oxidase: + 2 glutathione: C10H16N3O6S -> glutathione disulfide: C20H30N6O12S2 + a xanthine dehydrogenase: | CCO-CYTOSOL | - | - | -
RXN-7919_REVERSE | a 2-hydroxy carboxylate: + glutathione: C10H16N3O6S -> H2O: H2O + S-(2-hydroxyacyl)glutathione: | CCO-CYTOSOL | - | - | -
_3-HYDROXYISOBUTYRYL-COA-HYDROLASE-RXN: 3-HYDROXYISOBUTYRYL-COA-HYDROLASE-RXN | (S)-3-hydroxy-isobutyryl-CoA: C25H38N7O18P3S + H2O: H2O -> (S)-3-hydroxy-isobutyrate: C4H7O3 + H+: H + coenzyme A: C21H32N7O16P3S | CCO-CYTOSOL | - | - | -
RXN-9654_REVERSE | coenzyme A: C21H32N7O16P3S + CO2: CO2 + a 3-oxo-palmitoyl-[acp]: -> H+: H + malonyl-CoA: C24H33N7O19P3S + a myristoyl-[acp]: | CCO-CYTOSOL | - | - | -
_2.7.7.30-RXN: 2.7.7.30-RXN | H+: H + beta-L-fucose 1-phosphate: C6H11O8P + GTP: C10H12N5O14P3 -> GDP-L-fucose: C16H23N5O15P2 + diphosphate: HO7P2 | CCO-CYTOSOL | - | - | -
_4OHBENZOATE-OCTAPRENYLTRANSFER-RXN_REVERSE: 4OHBENZOATE-OCTAPRENYLTRANSFER-RXN_REVERSE | diphosphate: HO7P2 + 3-octaprenyl-4-hydroxybenzoate: C47H69O3 -> all-trans-octaprenyl diphosphate: C40H65O7P2 + 4-hydroxybenzoate: C7H5O3 | CCO-CYTOSOL | - | - | -
_2.5.1.39-RXN: 2.5.1.39-RXN | all-trans-nonaprenyl diphosphate: C45H73O7P2 + 4-hydroxybenzoate: C7H5O3 -> nonaprenyl-4-hydroxybenzoate: C52H77O3 + diphosphate: HO7P2 | CCO-CYTOSOL | - | - | -
RXN-12945_REVERSE | diphosphate: HO7P2 + nonaprenyl-4-hydroxybenzoate: C52H77O3 -> 4-hydroxybenzoate: C7H5O3 + all-trans-nonaprenyl diphosphate: C45H73O7P2 | CCO-CYTOSOL | - | - | -
DNA-DIRECTED-RNA-POLYMERASE-RXN_REVERSE | an RNA: + diphosphate: HO7P2 -> an RNA: + a nucleoside triphosphate: | CCO-CYTOSOL | - | - | -
_3.1.27.5-RXN: 3.1.27.5-RXN | an RNA: + H2O: H2O <-> a nucleoside 3+-phosphate: + a 3+ phosphooligonucleotide: | CCO-CYTOSOL | - | - | -
_3.1.27.5-RXN_REVERSE: 3.1.27.5-RXN_REVERSE | a 3+ phosphooligonucleotide: + a nucleoside 3+-phosphate: -> an RNA: + H2O: H2O | CCO-CYTOSOL | - | - | -
RNA-DIRECTED-RNA-POLYMERASE-RXN_REVERSE | diphosphate: HO7P2 + an RNA: -> an RNA: + a nucleoside triphosphate: | CCO-CYTOSOL | - | - | -
RXN-10953 | 1D-myo-inositol (5)-monophosphate: C6H11O9P + H2O: H2O <-> myo-inositol: C6H12O6 + phosphate: HO4P | CCO-CYTOSOL | - | - | -
RXN0-5408_REVERSE | phosphate: HO4P + myo-inositol: C6H12O6 -> H2O: H2O + 1D-myo-inositol (1)-monophosphate: C6H11O9P | CCO-CYTOSOL | - | - | -
MYOSIN-LIGHT-CHAIN-PHOSPHATASE-RXN: [Myosin-light-chain]-phosphate phosphohydrolase | H2O: H2O + myosin light-chain phosphate: <-> 2 H+: H + phosphate: HO4P + myosin light-chain: | CCO-CYTOSOL | - | - | -
MYOSIN-LIGHT-CHAIN-PHOSPHATASE-RXN_REVERSE | phosphate: HO4P + 2 H+: H + myosin light-chain: -> myosin light-chain phosphate: + H2O: H2O | CCO-CYTOSOL | - | - | -
_3.1.3.46-RXN: 3.1.3.46-RXN | H2O: H2O + beta-D-fructose 2,6-bisphosphate: C6H10O12P2 <-> phosphate: HO4P + D-fructose-6-phosphate: C6H11O9P | CCO-CYTOSOL | - | - | -
_3.1.3.46-RXN_REVERSE: 3.1.3.46-RXN_REVERSE | D-fructose-6-phosphate: C6H11O9P + phosphate: HO4P -> H2O: H2O + beta-D-fructose 2,6-bisphosphate: C6H10O12P2 | CCO-CYTOSOL | - | - | -
_6-PHOSPHOFRUCTO-2-KINASE-RXN_REVERSE: 6-PHOSPHOFRUCTO-2-KINASE-RXN_REVERSE | ADP: C10H12N5O10P2 + H+: H + beta-D-fructose 2,6-bisphosphate: C6H10O12P2 -> D-fructose-6-phosphate: C6H11O9P + ATP: C10H12N5O13P3 | CCO-CYTOSOL | - | - | -
MANNPISOM-RXN_REVERSE | D-fructose-6-phosphate: C6H11O9P -> D-mannose 6-phosphate: C6H11O9P | CCO-CYTOSOL | - | - | -
PGLUCISOM-RXN_REVERSE | D-fructose-6-phosphate: C6H11O9P -> beta-D-glucose-6-phosphate: C6H11O9P | CCO-CYTOSOL | - | - | -
GLUCOSE-6-PHOSPHATE-1-EPIMERASE-RXN_REVERSE | beta-D-glucose-6-phosphate: C6H11O9P -> alpha-D-glucose 6-phosphate: C6H11O9P | CCO-CYTOSOL | - | - | -